Histidine Metabolism in Mus musculus
Subsystem of Mus musculus (cnapy-org/metabolic-pathway-maps), a genome-scale metabolic model of Mus musculus. It holds 11 reactions and 22 genes.

1. Histidase r, EC 4.3.1.3
   L-Histidine → Ammonium + Urocanate  (cytosol)
   Genes: Hal

2. Urocanase, EC 4.2.1.49
   H2O + Urocanate → 4-Imidazolone-5-propanoate  (cytosol)
   Genes: Uroc1

3. Imidazolonepropionase, EC 3.5.2, 3.5.2.7
   4-Imidazolone-5-propanoate + H2O → N-Formimidoyl-L-glutamate + H+  (cytosol)

4. Formimidoyltransferase cyclodeaminase, EC 2.1.2.5, 4.3.1.4
   N-Formimidoyl-L-glutamate + H+ + 5,6,7,8-Tetrahydrofolate → 5forthf c + L-Glutamate  (cytosol)
   Genes: Ftcd or Ftcd

5. Histidine decarboxylase, EC 4.1.1.22, 4.1.1.28
   H+ + L-Histidine → CO2 + Hista c  (cytosol)
   Genes: Ddc or Hdc

6. HISTASE, EC 1.4.3.22, 1.4.3.6
   H2O + Hista c + O2 → Hydrogen peroxide + Imidazole-4-acetaldehyde + Ammonium  (cytosol)
   Genes: Aoc2 or Aoc1 or Aoc2

7. Imidazole acetaldeyde dehydrogenase, EC 1.2.1.3
   H2O + Imidazole-4-acetaldehyde + NAD+ → 2 H+ + Imidazole-4-acetate + NADH  (cytosol)
   Genes: Aldh7a1 or Aldh1a2 or Aldh1a2 or Aldh1a1 or Aldh3a2 or Aldh9a1 or Aldh1a2

8. S-Adenosyl-L-methionine:histamine N-tele-methyltransferase, EC 2.1.1.8
   S-Adenosyl-L-methionine + Hista c → S-Adenosyl-L-homocysteine + H+ + Mhista c  (cytosol)
   Genes: Hnmt

9. N-Methylhistamine:oxygen oxidoreductase (deaminating)
   H2O + Mhista c + O2 → 3mldz c + Hydrogen peroxide + Ammonium  (cytosol)
   Genes: Aoc3 or Aoc1 or Aoc2 or Aoc2

10. 3-Methylimidazole acetaldehyde:NAD+ oxidoreductase
   3mldz c + H2O + NAD+ → 3mlda c + 2 H+ + NADH  (cytosol)
   Genes: 222 or Aldh3b1 or Aldh3a1 or Maob or Aldh1a3

11. IMACTD m, EC 1.2.1.3
   H2O + Imidazole-4-acetaldehyde + NAD+ → 2 H+ + Imidazole-4-acetate + NADH  (mitochondria)
   Genes: Aldh2 or Aldh1b1 or Aldh4a1 or Aldh4a1

Genes: Ftcd, Hal, Ddc, Hdc, Aoc2, Aoc1, Aldh7a1, Aldh1a2, Aldh1a1, Aldh3a2, Aldh9a1, Aldh2, Aldh1b1, Aldh4a1, 222, Aldh3b1, Aldh3a1, Maob, Aldh1a3, Aoc3, Hnmt, Uroc1